Path2Models BMID000000141214: Peptidoglycan biosynthesis
Organism: Amoebophilus asiaticus (strain 5a2)
13 reactions and 19 genes.
The model assigns no subsystems; reactions are grouped by the KEGG pathway of their KEGG reaction, so a group may be only a fragment of its pathway. Arrows are two-way because the pipeline did not curate directions.

reaction | equation | compartment | EC | gene rule | PMID
UDP-N-acetylmuramoyl-L-alanyl-D-glutamyl-meso-2,6-diaminoheptanedioate:D-alanyl-D-alanine ligase(ADP-forming) | H(+) + UDP-N-acetylmuramoyl-L-alanyl-D-glutamyl-6-carboxy-L-lysyl-D-alanyl-D-alanine + ADP + phosphate <=> UDP-N-acetylmuramoyl-L-alanyl-D-gamma-glutamyl-meso-2,6-diaminoheptanedioate(4-) + ATP + D-alanyl-D-alanine | intracellular | 6.3.2.10, 6.3.2.15 | Aasi_1231 or MetaCyc_GKEN_1347_MONOMER | -
UDP-N-acetylmuramoyl-L-alanyl-D-glutamyl-L-lysine:alanyl-D-alanine ligase (ADP-forming) | H(+) + ADP + UDP-N-acetyl-alpha-D-muramoyl-L-alanyl-gamma-D-glutamyl-L-lysyl-D-alanyl-D-alanine + phosphate <=> ATP + D-alanyl-D-alanine + UDP-N-acetylmuramoyl-L-alanyl-D-gamma-glutamyl-L-lysine(3-) | intracellular | 6.3.2.10 | Aasi_1231 | -
D-alanine:D-alanine ligase (ADP-forming) | H(+) + D-alanyl-D-alanine + ADP + phosphate <=> 2 D-alanine zwitterion + ATP | intracellular | 6.3.2.4 | Aasi_0291 or Aasi_1367 or MetaCyc_GKEN_1497_MONOMER | -
UDP-N-acetylmuramoyl-L-alanyl-D-glutamate:(L)-meso-2,6-diaminoheptanedioate gamma-ligase (ADP-forming) | H(+) + UDP-N-acetylmuramoyl-L-alanyl-D-gamma-glutamyl-meso-2,6-diaminoheptanedioate(4-) + ADP + phosphate <=> ATP + meso-2,6-diaminopimelic acid dizwitterion + UDP-N-acetylmuramoyl-L-alanyl-D-glutamate(4-) | intracellular | 6.3.2.13 | Aasi_0594 or MetaCyc_GKEN_651_MONOMER | -
UDP-N-acetylmuramoyl-L-alanine:D-glutamate ligase(ADP-forming) | H(+) + ADP + phosphate + UDP-N-acetylmuramoyl-L-alanyl-D-glutamate(4-) <=> UDP-N-acetylmuramoyl-L-alaninate(3-) + ATP + D-glutamate | intracellular | 6.3.2.9 | Aasi_0816 or MetaCyc_GKEN_897_MONOMER | -
UDP-N-acetylmuramate:L-alanine ligase (ADP-forming) | H(+) + UDP-N-acetylmuramoyl-L-alaninate(3-) + ADP + phosphate <=> ATP + L-alanine zwitterion + UDP-N-acetyl-alpha-D-muramate | intracellular | 6.3.2.8 | Aasi_1103 or MetaCyc_GKEN_1204_MONOMER | -
UDP-N-acetylmuramate:NADP+ oxidoreductase | H(+) + NADH(2-) + UDP-N-acetyl-3-O-(1-carboxylatovinyl)-alpha-D-glucosamine <=> UDP-N-acetyl-alpha-D-muramate + NAD(+) | intracellular | 1.1.1.158 | Aasi_1339 | -
UDP-N-acetylmuramate:NADP+ oxidoreductase | H(+) + UDP-N-acetyl-3-O-(1-carboxylatovinyl)-alpha-D-glucosamine + NADPH <=> NADP(+) + UDP-N-acetyl-alpha-D-muramate | intracellular | 1.1.1.158 | Aasi_1339 or MetaCyc_GKEN_1467_MONOMER | -
UDP-N-acetyl-D-glucosamine:N-acetyl-alpha-D-muramyl(oyl-L-Ala-gamma-D-Glu-L-Lys-D-Ala-D-Ala)-diphosphoundecaprenol 4-beta-N-acetylglucosaminlytransferase | H(+) + undecaprenyldiphosphonato-N-acetyl-(N-acetylglucosaminyl)muramoyl-L-alanyl-gamma-D-glutamyl-L-lysyl-D-alanyl-D-alanine + UDP <=> undecaprenyldiphosphonato-N-acetylmuramoyl-L-alanyl-D-gamma-glutamyl-L-lysyl-D-alanyl-D-alanine + UDP-N-acetyl-alpha-D-glucosamine(2-) | intracellular | 2.4.1.227 | Aasi_1104 or MetaCyc_GKEN_1205_MONOMER | -
UDPMurAc(oyl-L-Ala-D-gamma-Glu-L-Lys-D-Ala-D-Ala):undecaprenyl-phosphate phospho-N-acetylmuramoyl-pentapeptide-transferase | undecaprenyldiphosphonato-N-acetylmuramoyl-L-alanyl-D-gamma-glutamyl-L-lysyl-D-alanyl-D-alanine + UMP(2-) <=> UDP-N-acetyl-alpha-D-muramoyl-L-alanyl-gamma-D-glutamyl-L-lysyl-D-alanyl-D-alanine + ditrans,octacis-undecaprenyl phosphate | intracellular | 2.7.8.13 | Aasi_0256 | -
UDP-N-acetylmuramoyl-L-alanyl-gamma-D-glutamyl-meso-2,6-diaminopimeloyl-D-alanyl-D-alanine:undecaprenyl-phosphate phospho-N-acetylmuramoyl-pentapeptide-transferase | UDP-N-acetylmuramoyl-L-alanyl-D-glutamyl-6-carboxy-L-lysyl-D-alanyl-D-alanine + ditrans,octacis-undecaprenyl phosphate <=> N-acetylmuramoyl-L-alanyl-D-glutamyl-meso-2,6-diaminopimelyl-D-alanyl-D-alanine-diphosphoundecaprenol + UMP(2-) | intracellular | 2.7.8.13 | Aasi_0256 or MetaCyc_GKEN_267_MONOMER | -
UDP-N-acetyl-D-glucosamine:undecaprenyl-diphospho-N-acetylmuramoyl-L-alanyl-gamma-D-glutamyl-meso-2,6-diaminopimeloyl-D-alanyl-D-alanine 4-beta-N-acetylglucosaminlytransferase | H(+) + N-acetylmuramoyl-L-alanyl-D-glutamyl-meso-2,6-diaminopimelyl-D-alanyl-D-alanine-diphosphoundecaprenyl-N-acetylglucosamine + UDP <=> N-acetylmuramoyl-L-alanyl-D-glutamyl-meso-2,6-diaminopimelyl-D-alanyl-D-alanine-diphosphoundecaprenol + UDP-N-acetyl-alpha-D-glucosamine(2-) | intracellular | 2.4.1.227 | Aasi_1104 or MetaCyc_GKEN_1205_MONOMER | -
Phosphoenolpyruvate:UDP-N-acetyl-D-glucosamine 1-carboxyvinyl-transferase | UDP-N-acetyl-alpha-D-glucosamine(2-) + phosphoenolpyruvate <=> UDP-N-acetyl-3-O-(1-carboxylatovinyl)-alpha-D-glucosamine + phosphate | intracellular | 2.5.1.7 | Aasi_0036 or MetaCyc_GKEN_39_MONOMER | -